One subsystem of 98671.20 (emmamglass/ProbioticsAndWomensHealth), a genome-scale metabolic model of Pseudoglutamicibacter albus: 3 reactions and 1 gene.
The model file names no subsystems; reactions are grouped by the subsystem or pathway that their identifiers have in BiGG, VMH, KEGG or MetaCyc, so a group may be only a fragment of its pathway.
Identifiers like pcay:FRD00_09620 are KEGG genes, often of other species, which seem to stand in for this genome's matching genes.

reaction | equation | compartment | EC | gene rule | PMID
3Alpha,7Alpha,24-Trihydroxy-5Beta-Cholestanoyl-Coa Hydro-Lyase [3Alpha,7Alpha-Dihydroxy-5Beta-Cholest-24-Enoyl-Coa-Forming] | 3alpha,7alpha-Dihydroxy-5beta-cholest-24-enoyl-CoA + H2O ⇌ 3alpha,7alpha,24-Trihydroxy-5beta-cholestanoyl-CoA | cytosol | 4.2.1.107 | pcay:FRD00_09620 | -
(24R,25R)-3alpha,7alpha,12alpha,24-tetrahydroxy-5beta-cholestanoyl-CoA hydro-lyase | (24R,25R)-3alpha,7alpha,12alpha,24-Tetrahydroxy-5beta-cholestan-26- oyl-CoA ⇌ 3alpha,7alpha,12alpha-Trihydroxy-5beta-cholest-24-enoyl-CoA + H2O | cytosol | 4.2.1.107 | pcay:FRD00_09620 | -
3alpha,7alpha,12alpha,24-tetrahydroxy-5beta-cholestanoyl-CoA:NAD+ oxidoreductase | NAD + (24R,25R)-3alpha,7alpha,12alpha,24-Tetrahydroxy-5beta-cholestan-26- oyl-CoA ⇌ 3alpha,7alpha,12alpha-Trihydroxy-5beta-24-oxocholestanoyl-CoA + NADH + H+ | cytosol | 1.1.1.35 | pcay:FRD00_09620 | -

Subsystem: Primary bile acid biosynthesis